One subsystem of Lactobacillus reuteri strain KLR3005 (Tjmoutinho/Lactobacillus), a genome-scale metabolic model of Limosilactobacillus reuteri: 8 reactions and 17 genes.
The model file names no subsystems; reactions are grouped by the subsystem or pathway that their identifiers have in BiGG, VMH, KEGG or MetaCyc, so a group may be only a fragment of its pathway.

1. (R)-Lactate:ferricytochrome-c 2-oxidoreductase, EC 1.1.2.4
   2 Cytochrome c3+ + D-Lactate <-> Pyruvate + 2 H+ + 2 Cytochrome c2+  (cytosol)
   Genes: 1598_._302_._peg_._1025 or 1598_._302_._peg_._1093 or 1598_._302_._peg_._367 or 1598_._302_._peg_._966

2. ATP:pyruvate,water phosphotransferase, EC 2.7.9.2
   H2O + ATP + Pyruvate -> Phosphate + AMP + Phosphoenolpyruvate + 3 H+  (cytosol)
   Genes: 1598_._302_._peg_._1418 or 1598_._302_._peg_._2153

3. (R)-Lactate:NAD+ oxidoreductase, EC 1.1.1.28
   NAD + D-Lactate <-> NADH + Pyruvate + H+  (cytosol)
   Genes: (1598_._302_._peg_._1025 or 1598_._302_._peg_._1093 or 1598_._302_._peg_._367 or 1598_._302_._peg_._966) or (1598_._302_._peg_._1025 or 1598_._302_._peg_._1093 or 1598_._302_._peg_._367 or 1598_._302_._peg_._966)

4. (S)-Lactate:ferricytochrome-c 2-oxidoreductase, EC 1.1.2.3
   2 Cytochrome c3+ + L-Lactate <-> Pyruvate + 2 H+ + 2 Cytochrome c2+  (cytosol)
   Genes: 1598_._302_._peg_._1306 or 1598_._302_._peg_._159 or 1598_._302_._peg_._1672 or 1598_._302_._peg_._2104 or 1598_._302_._peg_._388 or 1598_._302_._peg_._482

5. oxaloacetate carboxy-lyase (pyruvate-forming), EC 1.1.1.38, 1.1.1.40, 4.1.1.112
   Oxaloacetate + H+ -> CO2 + Pyruvate  (cytosol)
   Genes: 1598_._302_._peg_._1379 or 1598_._302_._peg_._174

6. (S)-malate:NAD+ oxidoreductase (decarboxylating), EC 1.1.1.38, 1.1.1.39
   NAD + L-Malate -> NADH + CO2 + Pyruvate  (cytosol)
   Genes: 1598_._302_._peg_._1590

7. diphosphate:acetate phosphotransferase, EC 2.7.2.12
   PPi + Acetate <-> Phosphate + Acetylphosphate  (cytosol)
   Genes: 1598_._302_._peg_._1824

8. (S)-lactate acetaldehyde-lyase (formate-forming), EC 4.1.2.36
   L-Lactate <-> Formate + Acetaldehyde  (cytosol)
   Genes: 1598_._302_._peg_._1923

Genes: 1598_._302_._peg_._1025, 1598_._302_._peg_._1093, 1598_._302_._peg_._367, 1598_._302_._peg_._966, 1598_._302_._peg_._1418, 1598_._302_._peg_._2153, 1598_._302_._peg_._1379, 1598_._302_._peg_._174, 1598_._302_._peg_._1306, 1598_._302_._peg_._159, 1598_._302_._peg_._1672, 1598_._302_._peg_._2104, 1598_._302_._peg_._388, 1598_._302_._peg_._482, 1598_._302_._peg_._1590, 1598_._302_._peg_._1824, 1598_._302_._peg_._1923

Subsystem: Pyruvate metabolism